Microbial metabolism in diverse environments - Tsukamurella pulmonis (part 2 of 2)
KEGG pathway tpul01120
Organism: Tsukamurella pulmonis (Prokaryotes > Bacteria > Actinomycetota > Tsukamurella)
Genes are placed on KEGG's reference pathway by orthology. The organism may not use every step.

[Further reactions]
  Uroporphyrinogen III <=> Precorrin 2. 2 S-Adenosyl-L-methionine + Uroporphyrinogen III <=> 2 S-Adenosyl-L-homocysteine + Precorrin 2 (R03194, EC 2.1.1.107). Catalysed by uroporphyrin-III C-methyltransferase / precorrin-2 dehydrogenase / sirohydrochlorin ferrochelatase: cobA (TPB0596_28940); uroporphyrinogen III methyltransferase / synthase: hemD.
  Precorrin 2 <=> Sirohydrochlorin. Precorrin 2 + NAD+ <=> Sirohydrochlorin + NADH + H+ (R03947, EC 1.3.1.76). Catalysed by uroporphyrin-III C-methyltransferase / precorrin-2 dehydrogenase / sirohydrochlorin ferrochelatase: cobA.
  Isocitrate <=> Glyoxylate. Isocitrate <=> Succinate + Glyoxylate (R00479, EC 4.1.3.1). Catalysed by isocitrate/methylisocitrate lyase: TPB0596_40010.
  3-Phospho-D-glycerate <=> 3-Phosphonooxypyruvate. 3-Phospho-D-glycerate + NAD+ <=> 3-Phosphonooxypyruvate + NADH + H+ (R01513, EC 1.1.1.95). Catalysed by D-3-phosphoglycerate dehydrogenase / 2-oxoglutarate reductase: TPB0596_16190.
  D-Fructose 6-phosphate <=> D-Fructose 1,6-bisphosphate. Diphosphate + D-Fructose 6-phosphate <=> Orthophosphate + D-Fructose 1,6-bisphosphate (R00764, EC 2.7.1.90). Catalysed by ATP-dependent phosphofructokinase / diphosphate-dependent phosphofructokinase: pfkA.
  D-Ribose 5-phosphate <=> 5-Phospho-alpha-D-ribose 1-diphosphate. ATP + D-Ribose 5-phosphate <=> AMP + 5-Phospho-alpha-D-ribose 1-diphosphate (R01049, EC 2.7.6.1). Catalysed by ribose-phosphate pyrophosphokinase: prs (TPB0596_36500).
  Hydrogen sulfide + O-Acetyl-L-serine <=> Acetate + L-Cysteine. O-Acetyl-L-serine + Hydrogen sulfide <=> L-Cysteine + Acetate (R00897, EC 2.5.1.47). Catalysed by cysteine synthase: TPB0596_07020.
  L-Serine <=> 5,10-Methylenetetrahydromethanopterin. L-Serine + 5,6,7,8-Tetrahydromethanopterin <=> 5,10-Methylenetetrahydromethanopterin + Glycine + H2O (R09099, EC 2.1.2.1). Catalysed by glycine hydroxymethyltransferase: glyA.
  2-Phospho-D-glycerate <=> 3-Phospho-D-glycerate (R01518, EC 5.4.2.11). Catalysed by 2,3-bisphosphoglycerate-dependent phosphoglycerate mutase: gpmA (TPB0596_06600).
  alpha-D-Glucose 6-phosphate <=> beta-D-Fructose 6-phosphate (R02740, EC 5.3.1.9). Catalysed by glucose-6-phosphate isomerase: pgi.
  Formate <=> CO2. Formate + NAD+ <=> H+ + CO2 + NADH (R00519, EC 1.17.1.9). Catalysed by formate dehydrogenase: TPB0596_36540; formate dehydrogenase major subunit: TPB0596_35120, TPB0596_35130; formate dehydrogenase iron-sulfur subunit: TPB0596_35110.
  D-Gluconic acid <=> 6-Phospho-D-gluconate. ATP + D-Gluconic acid <=> ADP + 6-Phospho-D-gluconate (R01737, EC 2.7.1.12). Catalysed by gluconokinase: TPB0596_24650.
  L-Aspartate 4-semialdehyde <=> (2S,4S)-4-Hydroxy-2,3,4,5-tetrahydrodipicolinate. L-Aspartate 4-semialdehyde + Pyruvate <=> (2S,4S)-4-Hydroxy-2,3,4,5-tetrahydrodipicolinate + H2O (R10147, EC 4.3.3.7). Catalysed by 4-hydroxy-tetrahydrodipicolinate synthase: dapA_1 (TPB0596_24510), dapA_2 (TPB0596_28260), TPB0596_43120.
  Ectoine <=> 5-Hydroxyectoine. Ectoine + 2-Oxoglutarate + Oxygen <=> 5-Hydroxyectoine + Succinate + CO2 (R08050, EC 1.14.11.55). Catalysed by ectoine hydroxylase: thpD (TPB0596_40050).
  Pimeloyl-CoA <=> 6-Carboxyhex-2-enoyl-CoA. Pimeloyl-CoA + NAD+ <=> 6-Carboxyhex-2-enoyl-CoA + NADH + H+ (R05311, EC 1.3.1.62). Catalysed by pimeloyl-CoA dehydrogenase small subunit: TPB0596_27810.
  3-Hydroxypimeloyl-CoA <=> 3-Oxopimeloyl-CoA. 3-Hydroxypimeloyl-CoA + NAD+ <=> 3-Oxopimeloyl-CoA + NADH + H+ (R05305, EC 1.1.1.35). Catalysed by 3-hydroxyacyl-CoA dehydrogenase / enoyl-CoA hydratase / 3-hydroxybutyryl-CoA epimerase: fadB_1, fadB_2.
  3-Oxopimeloyl-CoA <=> Glutaryl-CoA. 3-Oxopimeloyl-CoA + CoA <=> Glutaryl-CoA + Acetyl-CoA (R05586, EC 2.3.1.16). Catalysed by acetyl-CoA acyltransferase: TPB0596_29100, atoB_3, atoB_4, fadA.
  Xanthine <=> Urate. Xanthine + NAD+ + H2O <=> Urate + NADH + H+ (R02103, EC 1.17.1.4). Catalysed by xanthine dehydrogenase small subunit: TPB0596_25630; xanthine dehydrogenase large subunit: TPB0596_25640.
  Urate <=> 5-Hydroxyisourate. Urate + Oxygen + H2O <=> 5-Hydroxyisourate + Hydrogen peroxide (R02106, EC 1.7.3.3). Catalysed by urate oxidase: TPB0596_33050.
  5-Hydroxyisourate <=> 5-Hydroxy-2-oxo-4-ureido-2,5-dihydro-1H-imidazole-5-carboxylate. 5-Hydroxyisourate + H2O <=> 5-Hydroxy-2-oxo-4-ureido-2,5-dihydro-1H-imidazole-5-carboxylate (R06601, EC 3.5.2.17). Catalysed by 5-hydroxyisourate hydrolase: TPB0596_33040.
  5-Hydroxy-2-oxo-4-ureido-2,5-dihydro-1H-imidazole-5-carboxylate <=> (S)-Allantoin. 5-Hydroxy-2-oxo-4-ureido-2,5-dihydro-1H-imidazole-5-carboxylate <=> (S)-Allantoin + CO2 (R06604, EC 4.1.1.97). Catalysed by 2-oxo-4-hydroxy-4-carboxy-5-ureidoimidazoline decarboxylase: TPB0596_33030.
  (S)-Allantoin <=> Allantoate. (S)-Allantoin + H2O <=> Allantoate (R02425, EC 3.5.2.5). Catalysed by allantoinase: TPB0596_25710.
  Urea <=> HCO3- + Ammonia. Urea + 2 H2O <=> HCO3- + 2 Ammonia (R13420, EC 3.5.1.5). Catalysed by urease subunit alpha: ureC (TPB0596_29990); urease subunit beta: ureB (TPB0596_30000); urease subunit gamma: ureA (TPB0596_30010).
  Ammonia <=> L-Glutamine. ATP + L-Glutamate + Ammonia <=> ADP + Orthophosphate + L-Glutamine (R00253, EC 6.3.1.2). Catalysed by glutamine synthetase: glnA (TPB0596_17820), TPB0596_17900.
  (S)-Ureidoglycine <=> (S)-Ureidoglycolate. (S)-Ureidoglycine + H2O <=> (S)-Ureidoglycolate + Ammonia (R05554, EC 3.5.3.26). Catalysed by (S)-ureidoglycine aminohydrolase: TPB0596_25680.
  (S)-Allantoin <=> (R)(-)-Allantoin (R03925, EC 5.1.99.3). Catalysed by allantoin racemase: TPB0596_25690.
  1,3,7-Trimethyluric acid <=> 3,6,8-Trimethylallantoin. 1,3,7-Trimethyluric acid + Oxygen + 2 H2O <=> 3,6,8-Trimethylallantoin + CO2 + Hydrogen peroxide (R07981, EC 1.7.3.3). Catalysed by urate oxidase: TPB0596_33050.
  Acrylic acid <=> Acrylamide. Acrylic acid + Ammonia <=> Acrylamide + H2O (R05551, EC 3.5.1.4). Catalysed by amidase: amiE_1 (TPB0596_05160), amiB2 (TPB0596_05780), TPB0596_07290, amiE_2 (TPB0596_16280).
  3'-Phosphoadenylyl sulfate <=> Adenylyl sulfate. 3'-Phosphoadenylyl sulfate + H2O <=> Adenylyl sulfate + Orthophosphate (R00508, EC 3.1.3.7). Catalysed by 3'(2'), 5'-bisphosphate nucleotidase: TPB0596_08880; bifunctional oligoribonuclease and PAP phosphatase NrnA: TPB0596_28760.
  O-Succinyl-L-homoserine + Hydrogen sulfide <=> L-Homocysteine + Succinate (R01288, EC 2.5.1.48, 2.5.1.-). Catalysed by cystathionine gamma-synthase: TPB0596_36010; O-succinylhomoserine sulfhydrylase: metZ (TPB0596_05600).
  Thiosulfate <=> Sulfite. Thiosulfate + Cyanide ion <=> Sulfite + Thiocyanate (R01931, EC 2.8.1.1). Catalysed by thiosulfate/3-mercaptopyruvate sulfurtransferase: TPB0596_13120, TPB0596_14100, TPB0596_38600.
  D-Glucose 1-phosphate <=> UDP-glucose. UTP + D-Glucose 1-phosphate <=> Diphosphate + UDP-glucose (R00289, EC 2.7.7.9). Catalysed by UTP--glucose-1-phosphate uridylyltransferase: TPB0596_09760.
  UDP-glucose <=> UDP-glucuronate. UDP-glucose + H2O + 2 NAD+ <=> UDP-glucuronate + 2 NADH + 2 H+ (R00286, EC 1.1.1.22). Catalysed by UDPglucose 6-dehydrogenase: TPB0596_14770.
  O-Phospho-L-serine <=> L-Serine. O-Phospho-L-serine + H2O <=> L-Serine + Orthophosphate (R00582, EC 3.1.3.3). Catalysed by phosphoserine phosphatase: TPB0596_15380.
  Ethanol <=> Acetaldehyde. Ethanol + NADP+ <=> Acetaldehyde + NADPH + H+ (R00746, EC 1.1.1.2). Catalysed by alcohol dehydrogenase (NADP+): TPB0596_25810.
  D-Fructose 1-phosphate <=> Glycerone phosphate. D-Fructose 1-phosphate <=> Glycerone phosphate + D-Glyceraldehyde (R02568, EC 4.1.2.13). Catalysed by fructose-bisphosphate aldolase, class II: TPB0596_05390.
  alpha-D-Glucose <=> beta-D-Glucose (R01602, EC 5.1.3.3). Catalysed by aldose 1-epimerase: galM (TPB0596_08650).
  beta-D-Glucose <=> beta-D-Glucose 6-phosphate. ATP + beta-D-Glucose <=> ADP + beta-D-Glucose 6-phosphate (R01600, EC 2.7.1.2). Catalysed by glucokinase: TPB0596_34890; glucokinase: glk (TPB0596_18400).
  beta-D-Glucose <=> beta-D-Glucose 6-phosphate. Polyphosphate + beta-D-Glucose <=> Polyphosphate + beta-D-Glucose 6-phosphate (R02187, EC 2.7.1.63). Catalysed by polyphosphate glucokinase: TPB0596_27140.
  alpha-D-Glucose <=> alpha-D-Glucose 6-phosphate. ATP + alpha-D-Glucose <=> ADP + alpha-D-Glucose 6-phosphate (R01786, EC 2.7.1.2). Catalysed by glucokinase: TPB0596_34890; glucokinase: glk.
  alpha-D-Glucose <=> alpha-D-Glucose 6-phosphate. Polyphosphate + alpha-D-Glucose <=> Polyphosphate + alpha-D-Glucose 6-phosphate (R02189, EC 2.7.1.63). Catalysed by polyphosphate glucokinase: TPB0596_27140.
  D-Glucose 1-phosphate <=> alpha-D-Glucose 6-phosphate (R00959, EC 5.4.2.2). Catalysed by phosphoglucomutase: pgm (TPB0596_14630).
  Butanal <=> Butanoyl-CoA. Butanal + CoA + NAD+ <=> Butanoyl-CoA + NADH + H+ (R01172, EC 1.2.1.10). Catalysed by acetaldehyde dehydrogenase: mhpF.
  Benzoyl phosphate <=> Benzoate. Benzoyl phosphate + H2O <=> Benzoate + Orthophosphate (R01421, EC 3.6.1.7). Catalysed by acylphosphatase: acyP (TPB0596_30220).
  Cholesterol <=> Cholest-4-en-3-one. Cholesterol + Oxygen <=> Cholest-4-en-3-one + Hydrogen peroxide (R01459, EC 1.1.3.6). Catalysed by cholesterol oxidase: TPB0596_11190, TPB0596_38290.
  Cholest-4-en-3-one <=> Delta4-Dafachronic acid. Cholest-4-en-3-one + 6 Reduced ferredoxin + 6 H+ + 3 Oxygen <=> Delta4-Dafachronic acid + 6 Oxidized ferredoxin + 4 H2O (R11357, EC 1.14.15.29). Catalysed by cholest-4-en-3-one 26-monooxygenase: TPB0596_41620.
  Delta4-Dafachronic acid <=> (25S)-3-Oxocholest-4-en-26-oyl-CoA. ATP + Delta4-Dafachronic acid + CoA <=> AMP + Diphosphate + (25S)-3-Oxocholest-4-en-26-oyl-CoA (R10770, EC 6.2.1.42). Catalysed by 3-oxocholest-4-en-26-oate---CoA ligase: TPB0596_24700.
  (25S)-3-Oxocholest-4-en-26-oyl-CoA <=> 3-Oxocholest-4,24-dien-26-oyl-CoA. (25S)-3-Oxocholest-4-en-26-oyl-CoA + Acceptor <=> 3-Oxocholest-4,24-dien-26-oyl-CoA + Reduced acceptor (R13463, EC 1.3.99.-). Catalysed by 3-oxocholest-4-en-26-oyl-CoA dehydrogenase alpha subunit: TPB0596_41420; 3-oxocholest-4-en-26-oyl-CoA dehydrogenase beta subunit: TPB0596_41430.
  (25R)-3-Oxocholest-4-en-26-oate <=> (25R)-3-Oxocholest-4-en-26-oyl-CoA. (25R)-3-Oxocholest-4-en-26-oate + ATP + CoA <=> (25R)-3-Oxocholest-4-en-26-oyl-CoA + AMP + Diphosphate (R13461, EC 6.2.1.42). Catalysed by 3-oxocholest-4-en-26-oate---CoA ligase: TPB0596_24700.
  Pyridoxine <=> Pyridoxal. Pyridoxine + NADP+ <=> Pyridoxal + NADPH + H+ (R01708, EC 1.1.1.65). Catalysed by pyridoxine 4-dehydrogenase: TPB0596_01820.
  Pyridoxamine <=> Pyridoxal. Pyridoxamine + H2O + Oxygen <=> Pyridoxal + Ammonia + Hydrogen peroxide (R01710, EC 1.4.3.5). Catalysed by pyridoxamine 5'-phosphate oxidase: pdxH (TPB0596_08590).
  Pyridoxine <=> Pyridoxal. Pyridoxine + Oxygen <=> Pyridoxal + Hydrogen peroxide (R01711, EC 1.4.3.5). Catalysed by pyridoxamine 5'-phosphate oxidase: pdxH.
  L-Homoserine <=> O-Phospho-L-homoserine. ATP + L-Homoserine <=> ADP + O-Phospho-L-homoserine (R01771, EC 2.7.1.39). Catalysed by homoserine kinase: thrB (TPB0596_33660).
  O-Phospho-L-homoserine <=> L-Threonine. O-Phospho-L-homoserine + H2O <=> L-Threonine + Orthophosphate (R01466, EC 4.2.3.1). Catalysed by threonine synthase: thrC (TPB0596_33670).
  L-Threonine <=> Glycine. L-Threonine <=> Glycine + Acetaldehyde (R00751, EC 4.1.2.48). Catalysed by threonine aldolase: TPB0596_11310.
  L-Homoserine <=> L-Aspartate 4-semialdehyde. L-Homoserine + NAD+ <=> L-Aspartate 4-semialdehyde + NADH + H+ (R01773, EC 1.1.1.3). Catalysed by homoserine dehydrogenase: TPB0596_33680.
  L-Homoserine <=> L-Aspartate 4-semialdehyde. L-Homoserine + NADP+ <=> L-Aspartate 4-semialdehyde + NADPH + H+ (R01775, EC 1.1.1.3). Catalysed by homoserine dehydrogenase: TPB0596_33680.
  L-Homoserine <=> O-Succinyl-L-homoserine. Succinyl-CoA + L-Homoserine <=> CoA + O-Succinyl-L-homoserine (R01777, EC 2.3.1.46). Catalysed by homoserine O-acetyltransferase/O-succinyltransferase: metX (TPB0596_11550), TPB0596_38620; homoserine O-succinyltransferase/O-acetyltransferase: TPB0596_15480.
  Androstenedione <=> Androsta-1,4-diene-3,17-dione. Androstenedione + Acceptor <=> Androsta-1,4-diene-3,17-dione + Reduced acceptor (R09884, EC 1.3.99.4). Catalysed by 3-oxosteroid 1-dehydrogenase: ksdD (TPB0596_41890).
  Androsta-1,4-diene-3,17-dione <=> 9alpha-Hydroxyandrosta-1,4-diene-3,17-dione. Androsta-1,4-diene-3,17-dione + 2 Reduced ferredoxin + 2 H+ + Oxygen <=> 9alpha-Hydroxyandrosta-1,4-diene-3,17-dione + 2 Oxidized ferredoxin + H2O (R09860, EC 1.14.15.30). Catalysed by 3-ketosteroid 9alpha-monooxygenase subunit A: TPB0596_41900; 3-ketosteroid 9alpha-monooxygenase subunit B: kshB (TPB0596_37600), TPB0596_38260, TPB0596_41920.
  3-Hydroxy-9,10-secoandrosta-1,3,5(10)-triene-9,17-dione <=> 3,4-Dihydroxy-9,10-secoandrosta-1,3,5(10)-triene-9,17-dione. 3-Hydroxy-9,10-secoandrosta-1,3,5(10)-triene-9,17-dione + Reduced FMN + Oxygen <=> 3,4-Dihydroxy-9,10-secoandrosta-1,3,5(10)-triene-9,17-dione + FMN + H2O (R09819, EC 1.14.14.12). Catalysed by 3-hydroxy-9,10-secoandrosta-1,3,5(10)-triene-9,17-dione monooxygenase: TPB0596_41860.
  3,4-Dihydroxy-9,10-secoandrosta-1,3,5(10)-triene-9,17-dione <=> 3-Hydroxy-5,9,17-trioxo-4,5:9,10-disecoandrosta-1(10),2-dien-4-oate. 3,4-Dihydroxy-9,10-secoandrosta-1,3,5(10)-triene-9,17-dione + Oxygen <=> 3-Hydroxy-5,9,17-trioxo-4,5:9,10-disecoandrosta-1(10),2-dien-4-oate (R04597, EC 1.13.11.25). Catalysed by 3,4-dihydroxy-9,10-secoandrosta-1,3,5(10)-triene-9,17-dione 4,5-dioxygenase: TPB0596_41840.
  Links 3-Hydroxy-5,9,17-trioxo-4,5:9,10-disecoandrosta-1(10),2-dien-4-oate and 3-[(3aS,4S,7aS)-7a-Methyl-1,5-dioxo-octahydro-1H-inden-4-yl]propanoate. 3-Hydroxy-5,9,17-trioxo-4,5:9,10-disecoandrosta-1(10),2-dien-4-oate + H2O <=> 3-[(3aS,4S,7aS)-7a-Methyl-1,5-dioxo-octahydro-1H-inden-4-yl]propanoate + (2Z,4Z)-2-Hydroxyhexa-2,4-dienoate (R09883, EC 3.7.1.17). Catalysed by 4,5:9,10-diseco-3-hydroxy-5,9,17-trioxoandrosta-1(10),2-diene-4-oate hydrolase: TPB0596_41850, TPB0596_45490.
  3-[(3aS,4S,7aS)-7a-Methyl-1,5-dioxo-octahydro-1H-inden-4-yl]propanoate <=> 3-[(3aS,4S,7aS)-7a-Methyl-1,5-dioxo-octahydro-1H-inden-4-yl]propanoyl-CoA. ATP + 3-[(3aS,4S,7aS)-7a-Methyl-1,5-dioxo-octahydro-1H-inden-4-yl]propanoate + CoA <=> AMP + Diphosphate + 3-[(3aS,4S,7aS)-7a-Methyl-1,5-dioxo-octahydro-1H-inden-4-yl]propanoyl-CoA (R10769, EC 6.2.1.41). Catalysed by HIP---CoA ligase: TPB0596_41760.
  3-[(3aS,4S,7aS)-7a-Methyl-1,5-dioxo-octahydro-1H-inden-4-yl]propanoyl-CoA <=> 3-[(3aS,4S,5R,7aS)-5-Hydroxy-7a-methyl-1-oxooctahydro-1H-inden-4-yl]propanoyl-CoA (R13475, EC 1.1.-.-). Catalysed by hydroxylacyl dehydrogenase: fabG_6 (TPB0596_41740).
  N-Succinyl-LL-2,6-diaminoheptanedioate <=> LL-2,6-Diaminoheptanedioate. N-Succinyl-LL-2,6-diaminoheptanedioate + H2O <=> Succinate + LL-2,6-Diaminoheptanedioate (R02734, EC 3.5.1.18). Catalysed by succinyl-diaminopimelate desuccinylase: dapE (TPB0596_34580).
  LL-2,6-Diaminoheptanedioate <=> meso-2,6-Diaminoheptanedioate (R02735, EC 5.1.1.7). Catalysed by diaminopimelate epimerase: dapF (TPB0596_27860).
  meso-2,6-Diaminoheptanedioate <=> L-Lysine. meso-2,6-Diaminoheptanedioate <=> L-Lysine + CO2 (R00451, EC 4.1.1.20). Catalysed by diaminopimelate decarboxylase: lysA (TPB0596_33690).
  L-Fuculose 1-phosphate <=> (S)-Lactaldehyde + Glycerone phosphate. L-Fuculose 1-phosphate <=> Glycerone phosphate + (S)-Lactaldehyde (R02262, EC 4.1.2.17). Catalysed by L-fuculose-phosphate aldolase: TPB0596_43130.
  D-Fructose <=> D-Fructose 1-phosphate. Protein N(pi)-phospho-L-histidine + D-Fructose <=> Protein histidine + D-Fructose 1-phosphate (R03232, EC 2.7.1.202). Catalysed by fructose PTS system EIIBC or EIIC component: TPB0596_02650.
  D-Allose 6-phosphate <=> D-Allulose 6-phosphate (R09030, EC 5.3.1.6). Catalysed by ribose 5-phosphate isomerase B: TPB0596_31370.
  7-Methyl-3-oxo-6-octenoyl-CoA <=> 5-Methylhex-4-enoyl-CoA + Acetyl-CoA. 7-Methyl-3-oxo-6-octenoyl-CoA + CoA <=> 5-Methylhex-4-enoyl-CoA + Acetyl-CoA (R08091, EC 2.3.1.16). Catalysed by acetyl-CoA acyltransferase: TPB0596_29100, atoB_3, atoB_4, fadA.
  (2E)-5-Methylhexa-2,4-dienoyl-CoA <=> 3-Hydroxy-5-methylhex-4-enoyl-CoA. (2E)-5-Methylhexa-2,4-dienoyl-CoA + H2O <=> 3-Hydroxy-5-methylhex-4-enoyl-CoA (R08093, EC 4.2.1.17). Catalysed by enoyl-CoA hydratase: paaG_1; 3-hydroxyacyl-CoA dehydrogenase / enoyl-CoA hydratase / 3-hydroxybutyryl-CoA epimerase: fadB_1, fadB_2.
  3-Hydroxy-5-methylhex-4-enoyl-CoA <=> 5-Methyl-3-oxo-4-hexenoyl-CoA. 3-Hydroxy-5-methylhex-4-enoyl-CoA + NAD+ <=> 5-Methyl-3-oxo-4-hexenoyl-CoA + NADH + H+ (R08094, EC 1.1.1.35). Catalysed by 3-hydroxyacyl-CoA dehydrogenase / enoyl-CoA hydratase / 3-hydroxybutyryl-CoA epimerase: fadB_1, fadB_2.
  5-Methyl-3-oxo-4-hexenoyl-CoA <=> 3-Methylcrotonyl-CoA. 5-Methyl-3-oxo-4-hexenoyl-CoA + CoA <=> 3-Methylcrotonyl-CoA + Acetyl-CoA (R08095, EC 2.3.1.16). Catalysed by acetyl-CoA acyltransferase: TPB0596_29100, atoB_3, atoB_4, fadA.
  O-Phospho-L-serine <=> 3-Phosphonooxypyruvate. O-Phospho-L-serine + 2-Oxoglutarate <=> 3-Phosphonooxypyruvate + L-Glutamate (R04173, EC 2.6.1.52). Catalysed by phosphoserine aminotransferase: serC (TPB0596_08570).
  2,3,4,5-Tetrahydrodipicolinate <=> (2S,4S)-4-Hydroxy-2,3,4,5-tetrahydrodipicolinate. 2,3,4,5-Tetrahydrodipicolinate + NAD+ + H2O <=> (2S,4S)-4-Hydroxy-2,3,4,5-tetrahydrodipicolinate + NADH + H+ (R04198, EC 1.17.1.8). Catalysed by 4-hydroxy-tetrahydrodipicolinate reductase: dapB (TPB0596_28320).
  2,3,4,5-Tetrahydrodipicolinate <=> (2S,4S)-4-Hydroxy-2,3,4,5-tetrahydrodipicolinate. 2,3,4,5-Tetrahydrodipicolinate + NADP+ + H2O <=> (2S,4S)-4-Hydroxy-2,3,4,5-tetrahydrodipicolinate + NADPH + H+ (R04199, EC 1.17.1.8). Catalysed by 4-hydroxy-tetrahydrodipicolinate reductase: dapB.
  2,3,4,5-Tetrahydrodipicolinate <=> N-Succinyl-2-L-amino-6-oxoheptanedioate. Succinyl-CoA + 2,3,4,5-Tetrahydrodipicolinate + H2O <=> CoA + N-Succinyl-2-L-amino-6-oxoheptanedioate (R04365, EC 2.3.1.117). Catalysed by 2,3,4,5-tetrahydropyridine-2,6-dicarboxylate N-succinyltransferase: dapD (TPB0596_34620).
  N-Succinyl-LL-2,6-diaminoheptanedioate <=> N-Succinyl-2-L-amino-6-oxoheptanedioate. N-Succinyl-LL-2,6-diaminoheptanedioate + 2-Oxoglutarate <=> N-Succinyl-2-L-amino-6-oxoheptanedioate + L-Glutamate (R04475, EC 2.6.1.17). Catalysed by acetylornithine/N-succinyldiaminopimelate aminotransferase: argD (TPB0596_21850); N-succinyldiaminopimelate aminotransferase: TPB0596_08080.
  1,2-Dichloroethane <=> 2-Chloroethanol. 1,2-Dichloroethane + H2O <=> 2-Chloroethanol + Hydrochloric acid (R05284, EC 3.8.1.5). Catalysed by haloalkane dehalogenase: dhmA2 (TPB0596_20940).
  Chloroacetaldehyde <=> Chloroacetic acid. Chloroacetaldehyde + NAD+ + H2O <=> Chloroacetic acid + NADH + H+ (R05286, EC 1.2.1.3). Catalysed by aldehyde dehydrogenase (NAD+): TPB0596_40350.
  trans-1,3-Dichloropropene <=> trans-3-Chloro-2-propene-1-ol. trans-1,3-Dichloropropene + H2O <=> trans-3-Chloro-2-propene-1-ol + Hydrochloric acid (R05367, EC 3.8.1.5). Catalysed by haloalkane dehalogenase: dhmA2.
  trans-3-Chloroallyl aldehyde <=> trans-3-Chloroacrylic acid. trans-3-Chloroallyl aldehyde + H2O <=> trans-3-Chloroacrylic acid + 2 H+ (R05237, EC 1.2.1.3). Catalysed by aldehyde dehydrogenase (NAD+): TPB0596_40350.
  cis-1,3-Dichloropropene <=> cis-3-Chloro-2-propene-1-ol. cis-1,3-Dichloropropene + H2O <=> cis-3-Chloro-2-propene-1-ol + Hydrochloric acid (R05368, EC 3.8.1.5). Catalysed by haloalkane dehalogenase: dhmA2.
  cis-3-Chloroallyl aldehyde <=> cis-3-Chloroacrylic acid. cis-3-Chloroallyl aldehyde + H2O <=> cis-3-Chloroacrylic acid + 2 H+ (R05238, EC 1.2.1.3). Catalysed by aldehyde dehydrogenase (NAD+): TPB0596_40350.
  1,3,4,6-Tetrachloro-1,4-cyclohexadiene <=> 2,4,5-Trichloro-2,5-cyclohexadiene-1-ol. 1,3,4,6-Tetrachloro-1,4-cyclohexadiene + H2O <=> 2,4,5-Trichloro-2,5-cyclohexadiene-1-ol + Hydrochloric acid (R05369, EC 3.8.1.5). Catalysed by haloalkane dehalogenase: dhmA2.
  2,4,5-Trichloro-2,5-cyclohexadiene-1-ol <=> 2,5-Dichloro-2,5-cyclohexadiene-1,4-diol. 2,4,5-Trichloro-2,5-cyclohexadiene-1-ol + H2O <=> 2,5-Dichloro-2,5-cyclohexadiene-1,4-diol + Hydrochloric acid (R05370, EC 3.8.1.5). Catalysed by haloalkane dehalogenase: dhmA2.
  Phenylacetaldehyde <=> Phenylacetic acid. Phenylacetaldehyde + NAD+ + H2O <=> Phenylacetic acid + NADH + H+ (R02536, EC 1.2.1.5). Catalysed by aldehyde dehydrogenase (NAD(P)+): TPB0596_39660.
  Phenylacetaldehyde <=> Phenylacetic acid. Phenylacetaldehyde + NADP+ + H2O <=> Phenylacetic acid + NADPH + H+ (R02537, EC 1.2.1.5). Catalysed by aldehyde dehydrogenase (NAD(P)+): TPB0596_39660.
  Benzoylacetyl-CoA <=> Benzoyl-CoA. Benzoylacetyl-CoA + CoA <=> Benzoyl-CoA + Acetyl-CoA (R05506, EC 2.3.1.16). Catalysed by acetyl-CoA acyltransferase: TPB0596_29100, atoB_3, atoB_4, fadA.
  3-(3-Hydroxyphenyl)propanoic acid <=> 3-(2,3-Dihydroxyphenyl)propanoate. 3-(3-Hydroxyphenyl)propanoic acid + Oxygen + NADH + H+ <=> 3-(2,3-Dihydroxyphenyl)propanoate + H2O + NAD+ (R06786, EC 1.14.13.127). Catalysed by 3-(3-hydroxy-phenyl)propionate hydroxylase: mhpA.
  Phenylpropanoate <=> cis-3-(Carboxy-ethyl)-3,5-cyclo-hexadiene-1,2-diol. Phenylpropanoate + Oxygen + NADH + H+ <=> cis-3-(Carboxy-ethyl)-3,5-cyclo-hexadiene-1,2-diol + NAD+ (R06782, EC 1.14.12.19). Catalysed by 3-phenylpropionate/trans-cinnamate dioxygenase ferredoxin reductase component: TPB0596_17260, TPB0596_35200.
  Lactoyl-CoA <=> (S)-Lactate. Lactoyl-CoA + Acetate <=> (S)-Lactate + Acetyl-CoA (R05508, EC 2.8.3.1). Catalysed by propionate CoA-transferase: TPB0596_14200.
  Urea-1-carboxylate <=> CO2. Urea-1-carboxylate + H2O <=> 2 CO2 + 2 Ammonia (R00005, EC 3.5.1.54). Catalysed by allophanate hydrolase: atzF (TPB0596_30080).
  Ferulate <=> Feruloyl-CoA. Ferulate + CoA + ATP <=> Feruloyl-CoA + Products of ATP breakdown (R05744, EC 6.2.1.34). Catalysed by trans-feruloyl-CoA synthase: TPB0596_33960.
  Limonene-1,2-epoxide <=> Limonene-1,2-diol. Limonene-1,2-epoxide + H2O <=> Limonene-1,2-diol (R05784, EC 3.3.2.8). Catalysed by limonene-1,2-epoxide hydrolase: TPB0596_19750, TPB0596_36630.
  2-Phenylacetamide <=> Phenylacetic acid. 2-Phenylacetamide + H2O <=> Phenylacetic acid + Ammonia (R02540, EC 3.5.1.4). Catalysed by amidase: amiE_1, amiB2, TPB0596_07290, amiE_2.
  beta-1,2,3,4,5,6-Hexachlorocyclohexane <=> beta-2,3,4,5,6-Pentachlorocyclohexanol. beta-1,2,3,4,5,6-Hexachlorocyclohexane + H2O <=> beta-2,3,4,5,6-Pentachlorocyclohexanol + Hydrochloric acid (R07669, EC 3.8.1.5). Catalysed by haloalkane dehalogenase: dhmA2.
  beta-2,3,4,5,6-Pentachlorocyclohexanol <=> beta-2,3,5,6-Tetrachloro-1,4-cyclohexanediol. beta-2,3,4,5,6-Pentachlorocyclohexanol + H2O <=> beta-2,3,5,6-Tetrachloro-1,4-cyclohexanediol + Hydrochloric acid (R07670, EC 3.8.1.5). Catalysed by haloalkane dehalogenase: dhmA2.
  Thiobenzamide <=> Thiobenzamide S-oxide. Thiobenzamide + Oxygen + NADPH + H+ <=> Thiobenzamide S-oxide + NADP+ + H2O (R07836, EC 1.14.13.-). Catalysed by monooxygenase: TPB0596_42370.
  Thiobenzamide S-oxide <=> Thiobenzamide S,S-dioxide. Thiobenzamide S-oxide + NADPH + H+ + Oxygen <=> Thiobenzamide S,S-dioxide + NADP+ + H2O (R07837, EC 1.14.13.-). Catalysed by monooxygenase: TPB0596_42370.
  Benzamide <=> Benzoate. Benzamide + H2O <=> Benzoate + Ammonia (R05590, EC 3.5.1.4). Catalysed by amidase: amiE_1, amiB2, TPB0596_07290, amiE_2.
  Trinitrotoluene <=> 4-Hydroxylamino-2,6-dinitrotoluene. Trinitrotoluene + 2 NADPH + 2 H+ <=> 4-Hydroxylamino-2,6-dinitrotoluene + 2 NADP+ + H2O (R08014, EC 1.-.-.-). Catalysed by N-ethylmaleimide reductase: TPB0596_21150.
  Trinitrotoluene <=> 4-Hydroxylamino-2,6-dinitrotoluene. Trinitrotoluene + 2 NADH + 2 H+ <=> 4-Hydroxylamino-2,6-dinitrotoluene + 2 NAD+ + H2O (R08017, EC 1.-.-.-). Catalysed by N-ethylmaleimide reductase: TPB0596_21150.
  Trinitrotoluene <=> 2-Hydroxylamino-4,6-dinitrotoluene. Trinitrotoluene + 2 NADH + 2 H+ <=> 2-Hydroxylamino-4,6-dinitrotoluene + 2 NAD+ + H2O (R08042, EC 1.-.-.-). Catalysed by N-ethylmaleimide reductase: TPB0596_21150.
  L-Fucose <=> L-Fucono-1,5-lactone. L-Fucose + NAD+ <=> L-Fucono-1,5-lactone + NADH + H+ (R08926, EC 1.1.1.122). Catalysed by D-threo-aldose 1-dehydrogenase: TPB0596_07690.
  L-Fucono-1,5-lactone <=> L-Fuconate. L-Fucono-1,5-lactone + H2O <=> L-Fuconate (R10689, EC 3.1.1.120). Catalysed by L-fucono-1,5-lactonase: TPB0596_07610.
  L-Fuconate <=> 2-Dehydro-3-deoxy-L-fuconate. L-Fuconate <=> 2-Dehydro-3-deoxy-L-fuconate + H2O (R03688, EC 4.2.1.68). Catalysed by L-fuconate dehydratase: TPB0596_07670.
  (4S)-Limonene-1,2-epoxide <=> (1R,2R,4S)-Limonene-1,2-diol. (4S)-Limonene-1,2-epoxide + H2O <=> (1R,2R,4S)-Limonene-1,2-diol (R09387, EC 3.3.2.8). Catalysed by limonene-1,2-epoxide hydrolase: TPB0596_19750, TPB0596_36630.
  5alpha-Androstane-3,17-dione <=> Androstenedione. 5alpha-Androstane-3,17-dione + Acceptor <=> Androstenedione + Reduced acceptor (R01834, EC 1.3.99.5). Catalysed by 3-oxo-5alpha-steroid 4-dehydrogenase: TPB0596_44260.
  5-Androstene-3,17-dione <=> Androstenedione (R09955, EC 5.3.3.1). Catalysed by steroid Delta-isomerase: TPB0596_41940.
  Methanesulfonic acid <=> Sulfite. Methanesulfonic acid + Reduced FMN + Oxygen <=> FMN + Sulfite + H2O + Formaldehyde (R10206, EC 1.14.14.34, 1.14.14.5). Catalysed by FMN reductase: TPB0596_25890; alkanesulfonate monooxygenase: TPB0596_31730.
  2-Aminoethylphosphonate <=> Phosphonoacetaldehyde. 2-Aminoethylphosphonate + Oxygen + H2O <=> Phosphonoacetaldehyde + Ammonia + Hydrogen peroxide (R13389, EC 1.5.3.27). Catalysed by 2-(methylaminoethyl)phosphonate oxidase: TPB0596_24900.
  3,24-Dioxocholest-4-en-26-oyl-CoA <=> 3-Oxochol-4-en-24-oyl-CoA. 3,24-Dioxocholest-4-en-26-oyl-CoA + CoA <=> 3-Oxochol-4-en-24-oyl-CoA + Propanoyl-CoA (R13467, EC 2.3.1.16). Catalysed by acetyl-CoA acyltransferase: TPB0596_29100, atoB_3, atoB_4, fadA.
  3-Oxochol-4-en-24-oyl-CoA <=> 3-Oxochol-4,22-dien-24-oyl-CoA. 3-Oxochol-4-en-24-oyl-CoA + Acceptor <=> 3-Oxochol-4,22-dien-24-oyl-CoA + Reduced acceptor (R13468, EC 1.3.99.-). Catalysed by 3-oxochol-4-en-24-oyl-CoA dehydrogenase: TPB0596_41330.
  (22S)-Hydroxy-3-oxochol-4-en-24-oyl-CoA <=> 3,22-Dioxochol-4-en-24-oyl-CoA. (22S)-Hydroxy-3-oxochol-4-en-24-oyl-CoA + NAD+ <=> 3,22-Dioxochol-4-en-24-oyl-CoA + NADH + H+ (R13470, EC 1.1.1.-). Catalysed by (22S)-hydroxy-3-oxochol-4-en-24-oyl-CoA dehydrogenase: fabG_5 (TPB0596_41410).
  3,22-Dioxochol-4-en-24-oyl-CoA <=> 3-Oxopregnene-20-carboxyl-CoA. 3,22-Dioxochol-4-en-24-oyl-CoA + CoA <=> 3-Oxopregnene-20-carboxyl-CoA + Acetyl-CoA (R13471, EC 2.3.1.16). Catalysed by acetyl-CoA acyltransferase: TPB0596_29100, atoB_3, atoB_4, fadA.
  3-Oxo-4,17-pregnadiene-20-carboxyl-CoA <=> 17-Hydroxy-3-oxo-4-pregnene-20-carboxyl-CoA. 3-Oxo-4,17-pregnadiene-20-carboxyl-CoA + H2O <=> 17-Hydroxy-3-oxo-4-pregnene-20-carboxyl-CoA (R13473, EC 4.2.1.-). Catalysed by 3-oxo-4,17-pregnadiene-20-carboxyl-CoA hydratase alpha subunit: TPB0596_41970; 3-oxo-4,17-pregnadiene-20-carboxyl-CoA hydratase beta subunit: TPB0596_41980.
  17-Hydroxy-3-oxo-4-pregnene-20-carboxyl-CoA <=> Androstenedione. 17-Hydroxy-3-oxo-4-pregnene-20-carboxyl-CoA <=> Androstenedione + Propanoyl-CoA (R13474, EC 4.1.3.-). Catalysed by 17-hydroxy-3-oxo-4-pregnene-20-carboxyl-CoA lyase: TPB0596_41990.
  (2E)-3-[(3aS,4S,5R,7aS)-5-Hydroxy-7a-methyl-1-oxooctahydro-1H-inden-4-yl]prop-2-enoyl-CoA <=> 3-[(3aS,4S,5R,7aS)-5-Hydroxy-7a-methyl-1-oxooctahydro-1H-inden-4-yl]-3-hydroxypropanoyl-CoA. (2E)-3-[(3aS,4S,5R,7aS)-5-Hydroxy-7a-methyl-1-oxooctahydro-1H-inden-4-yl]prop-2-enoyl-CoA + H2O <=> 3-[(3aS,4S,5R,7aS)-5-Hydroxy-7a-methyl-1-oxooctahydro-1H-inden-4-yl]-3-hydroxypropanoyl-CoA (R13477, EC 4.2.1.-). Catalysed by enoyl-CoA hydratase: TPB0596_27320.
  3-[(3aS,4S,5R,7aS)-5-Hydroxy-7a-methyl-1-oxooctahydro-1H-inden-4-yl]-3-oxopropanoyl-CoA <=> (3aS,4S,5R,7aS)-5-Hydroxy-7a-methyl-1-oxooctahydro-1H-indene-4-carboxyl-CoA + Acetyl-CoA. 3-[(3aS,4S,5R,7aS)-5-Hydroxy-7a-methyl-1-oxooctahydro-1H-inden-4-yl]-3-oxopropanoyl-CoA + CoA <=> (3aS,4S,5R,7aS)-5-Hydroxy-7a-methyl-1-oxooctahydro-1H-indene-4-carboxyl-CoA + Acetyl-CoA (R13479, EC 2.3.1.16). Catalysed by acetyl-CoA acyltransferase: TPB0596_29100, atoB_3, atoB_4, fadA.
  (3aS,4S,5R,7aS)-5-Hydroxy-7a-methyl-1-oxooctahydro-1H-indene-4-carboxyl-CoA <=> (7aS)-7a-Methyl-1,5-dioxo-2,3,5,6,7,7a-hexahydro-1H-indene-4-carboxyl-CoA (R13480). Catalysed by hydroxylacyl dehydrogenase: fabG_6; acyl-CoA dehydrogenase: TPB0596_41700.
  (3R)-2-(2-carboxyethyl)-3-methyl-6-oxocyclohex-1-ene-1-carboxyl-CoA <=> 9-Carboxy-6-methyl-3,7-dioxononanoyl-CoA. (3R)-2-(2-carboxyethyl)-3-methyl-6-oxocyclohex-1-ene-1-carboxyl-CoA + H2O <=> 9-Carboxy-6-methyl-3,7-dioxononanoyl-CoA (R13482, EC 4.1.-.-). Catalysed by COCHEA-CoA hydrolase alpha subunit: TPB0596_41680; COCHEA-CoA hydrolase beta subunit: TPB0596_41690.
  9-Carboxy-6-methyl-3,7-dioxononanoyl-CoA <=> 7-Carboxy-4-methyl-5-oxoheptanoyl-CoA. 9-Carboxy-6-methyl-3,7-dioxononanoyl-CoA + CoA <=> 7-Carboxy-4-methyl-5-oxoheptanoyl-CoA + Acetyl-CoA (R13483, EC 2.3.1.16). Catalysed by acetyl-CoA acyltransferase: TPB0596_29100, atoB_3, atoB_4, fadA.
  Guanidine <=> Carboxyguanidine. ATP + Guanidine + HCO3- <=> ADP + Orthophosphate + Carboxyguanidine (R13626, EC 6.3.4.26). Catalysed by urea/guanidine carboxylase: TPB0596_30090.
  Carboxyguanidine <=> Urea-1-carboxylate. Carboxyguanidine + H2O <=> Urea-1-carboxylate + Ammonia (R13628, EC 3.5.1.140). Catalysed by carboxyguanidine deiminase: TPB0596_30110; carboxyguanidine deiminase: TPB0596_30100.

[Other genes on the map]
  TPB0596_37550: alpha-methylacyl-CoA racemase [K01796; EC 5.1.99.4]
  TPB0596_31740: dimethyl sulfone monooxygenase SfnG [K17228; EC 1.14.14.35]
  TPB0596_41960: hypothetical protein [K22822; EC 1.3.99.-]
  TPB0596_41930: 3-alpha,7-alpha, 12-alpha-trihydroxy-5-beta-choles t-24-enoyl-CoA hydratase [K28218; EC 4.2.1.-]
  TPB0596_41800: acyl-CoA dehydrogenase [K28221; EC 1.3.99.-]
  TPB0596_41750: putative acyl-CoA dehydrogenase FadE [K28222; EC 1.3.99.-]
  TPB0596_41650: putative short-chain dehydrogenase/reductase [K28225; EC 1.1.-.-]
  paaG_2 (TPB0596_41670): enoyl-CoA hydratase [K28227; EC 4.1.-.-]
  TPB0596_41780: acyl-CoA dehydrogenase [K28230; EC 1.3.99.-]
  TPB0596_41790: acyl-CoA dehydrogenase [K28231; EC 1.3.99.-]
  paaG_3 (TPB0596_41770): enoyl-CoA hydratase [K28232; EC 4.2.1.-]

[Modules complete in this genome]
  Ectoine biosynthesis, aspartate => ectoine (M00033)
  Pentose phosphate pathway (Pentose phosphate cycle) (M00004)
  Pentose phosphate pathway, oxidative phase, glucose-6P => ribulose-5P (M00006)
  Pentose phosphate pathway, non-oxidative phase, fructose-6P => ribose-5P (M00007)
  Assimilatory sulfate reduction, sulfate => H2S (M00176)
  Phosphate acetyltransferase-acetate kinase pathway, acetyl-CoA => acetate (M00579)
  Methylcitrate cycle (M00982)

[Related pathways]
  Glycolysis / Gluconeogenesis; Citrate cycle (TCA cycle); Pentose phosphate pathway; Pentose and glucuronate interconversions; Fructose and mannose metabolism; Ascorbate and aldarate metabolism; Purine metabolism; Glycine, serine and threonine metabolism; Lysine biosynthesis; Lysine degradation; Tyrosine metabolism; Phenylalanine metabolism; Chlorocyclohexane and chlorobenzene degradation; Benzoate degradation; Phosphonate and phosphinate metabolism; Inositol phosphate metabolism; Pyruvate metabolism; Dioxin degradation; Xylene degradation; Chloroalkane and chloroalkene degradation; Aminobenzoate degradation; Glyoxylate and dicarboxylate metabolism; Nitrotoluene degradation; Styrene degradation; Methane metabolism; Carbon fixation by Calvin cycle; Other carbon fixation pathways; Vitamin B6 metabolism; Nicotinate and nicotinamide metabolism; Atrazine degradation; Limonene degradation; Pinene, camphor and geraniol degradation; Nitrogen metabolism; Sulfur metabolism; Caprolactam degradation; Steroid degradation
